Pathway: Benzoate degradation - Stutzerimonas stutzeri DSM 4166
KEGG pathway psr00362
Organism: Stutzerimonas stutzeri DSM 4166 (Prokaryotes > Bacteria > other Gammaproteobacteria > Stutzerimonas)
Genes are placed on KEGG's reference pathway by orthology. The organism may not use every step.
Class: Metabolism > Xenobiotics biodegradation and metabolism

[Catechol ortho-cleavage, catechol => 3-oxoadipate (module M00568, complete in this genome)]
(1) Catechol => cis,cis-Muconate. Catechol + Oxygen <=> cis,cis-Muconate (R00817, EC 1.13.11.1). Catalysed by catechol 1,2-dioxygenase: catA (PSTAA_1702).
(2) cis,cis-Muconate <=> (S)-5-Oxo-2,5-dihydrofuran-2-acetate (R06989, EC 5.5.1.1). Catalysed by muconate cycloisomerase: catB (PSTAA_1700).
(3) (S)-5-Oxo-2,5-dihydrofuran-2-acetate <=> 2-Oxo-2,3-dihydrofuran-5-acetate (R06990, EC 5.3.3.4). Catalysed by muconolactone D-isomerase: catC (PSTAA_1701).
(4) 2-Oxo-2,3-dihydrofuran-5-acetate => 3-Oxoadipate. 2-Oxo-2,3-dihydrofuran-5-acetate + H2O <=> 3-Oxoadipate (R02991, EC 3.1.1.24). Catalysed by 3-oxoadipate enol-lactonase: pcaD (PSTAA_1222).

[Further reactions]
- Cyclohexane-1-carboxylate => trans-4-Hydroxycyclohexanecarboxylate. Cyclohexane-1-carboxylate + 2 Reduced ferredoxin + Oxygen + 2 H+ <=> trans-4-Hydroxycyclohexanecarboxylate + 2 Oxidized ferredoxin + H2O (R13327, EC 1.14.15.40). Catalysed by ferredoxin, 2Fe-2S: fdx2 (PSTAA_3199).
- 3-Oxoadipyl-CoA => Succinyl-CoA + Acetyl-CoA. Succinyl-CoA + Acetyl-CoA <=> CoA + 3-Oxoadipyl-CoA (R00829, EC 2.3.1.16, 2.3.1.174). Catalysed by acetyl-CoA acyltransferase: PSTAA_2610, fadA (PSTAA_1741); 3-oxoadipyl-CoA thiolase: pcaF (PSTAA_1220).
- 3,4-Dihydroxybenzoate => 3-Carboxy-cis,cis-muconate. 3,4-Dihydroxybenzoate + Oxygen <=> 3-Carboxy-cis,cis-muconate (R01631, EC 1.13.11.3). Catalysed by protocatechuate 3,4-dioxygenase, alpha subunit: pcaG (PSTAA_1214); protocatechuate 3,4-dioxygenase, beta subunit: pcaH (PSTAA_1213).
- 3-Carboxy-cis,cis-muconate => 2-Carboxy-2,5-dihydro-5-oxofuran-2-acetate. 2-Carboxy-2,5-dihydro-5-oxofuran-2-acetate <=> 3-Carboxy-cis,cis-muconate (R03307, EC 5.5.1.2). Catalysed by 3-carboxy-cis,cis-muconate cycloisomerase: pcaB (PSTAA_1221).
- 2-Carboxy-2,5-dihydro-5-oxofuran-2-acetate <=> 2-Oxo-2,3-dihydrofuran-5-acetate. 2-Carboxy-2,5-dihydro-5-oxofuran-2-acetate <=> 2-Oxo-2,3-dihydrofuran-5-acetate + CO2 (R03470, EC 4.1.1.44). Catalysed by 4-carboxymuconolactone decarboxylase: PSTAA_3069, PSTAA_0875, pcaC (PSTAA_1223).
- 4-Hydroxybenzoate <=> 3,4-Dihydroxybenzoate. 4-Hydroxybenzoate + Oxygen + NADPH + H+ <=> 3,4-Dihydroxybenzoate + NADP+ + H2O (R01298, EC 1.14.13.2). Catalysed by p-hydroxybenzoate 3-monooxygenase: pobA (PSTAA_1507).
- 4-Hydroxybenzoyl-CoA => 4-Hydroxybenzoate. 4-Hydroxybenzoyl-CoA + H2O <=> 4-Hydroxybenzoate + CoA (R01301, EC 3.1.2.23). Catalysed by 4-hydroxybenzoyl-CoA thioesterase: PSTAA_2930.
- 3-Hydroxypimeloyl-CoA => 3-Oxopimeloyl-CoA. 3-Hydroxypimeloyl-CoA + NAD+ <=> 3-Oxopimeloyl-CoA + NADH + H+ (R05305, EC 1.1.1.35). Catalysed by 3-hydroxyacyl-CoA dehydrogenase / enoyl-CoA hydratase / 3-hydroxybutyryl-CoA epimerase / enoyl-CoA isomerase: fadB (PSTAA_1740); 3-hydroxyacyl-CoA dehydrogenase: PSTAA_0117.
- 3-Oxopimeloyl-CoA => Glutaryl-CoA. 3-Oxopimeloyl-CoA + CoA <=> Glutaryl-CoA + Acetyl-CoA (R05586, EC 2.3.1.16). Catalysed by acetyl-CoA acyltransferase: PSTAA_2610, fadA.
- Glutaryl-CoA => Crotonoyl-CoA. Glutaryl-CoA + Electron-transferring flavoprotein <=> Crotonoyl-CoA + Reduced electron-transferring flavoprotein + CO2 (R02488, EC 1.3.8.6). Catalysed by glutaryl-CoA dehydrogenase: gcdH (PSTAA_0495).
- Crotonoyl-CoA => (S)-3-Hydroxybutanoyl-CoA. (S)-3-Hydroxybutanoyl-CoA <=> Crotonoyl-CoA + H2O (R03026, EC 4.2.1.17). Catalysed by enoyl-CoA hydratase: fadB1x (PSTAA_1948); 3-hydroxyacyl-CoA dehydrogenase / enoyl-CoA hydratase / 3-hydroxybutyryl-CoA epimerase / enoyl-CoA isomerase: fadB.
- (S)-3-Hydroxybutanoyl-CoA => Acetoacetyl-CoA. (S)-3-Hydroxybutanoyl-CoA + NADP+ <=> Acetoacetyl-CoA + NADPH + H+ (R01976, EC 1.1.1.157). Catalysed by 3-hydroxybutyryl-CoA dehydrogenase: paaC (PSTAA_0529).
- Acetoacetyl-CoA => Acetyl-CoA. 2 Acetyl-CoA <=> CoA + Acetoacetyl-CoA (R00238, EC 2.3.1.16, 2.3.1.9). Catalysed by acetyl-CoA C-acetyltransferase: PSTAA_3377, fadAx (PSTAA_1940); acetyl-CoA acyltransferase: PSTAA_2610, fadA.
- Glutaconyl-1-CoA => Crotonoyl-CoA. Glutaconyl-1-CoA <=> Crotonoyl-CoA + CO2 (R03028, EC 1.3.8.6, 7.2.4.5). Catalysed by carboxybiotin decarboxylase: PSTAA_1411.
- Benzoate => (1R,6S)-1,6-Dihydroxycyclohexa-2,4-diene-1-carboxylate. Benzoate + NADH + H+ + Oxygen <=> (1R,6S)-1,6-Dihydroxycyclohexa-2,4-diene-1-carboxylate + NAD+ (R05621, EC 1.14.12.10). Catalysed by benzoate/toluate 1,2-dioxygenase subunit alpha: benA (PSTAA_1695); benzoate/toluate 1,2-dioxygenase subunit beta: benB (PSTAA_1696); benzoate/toluate 1,2-dioxygenase reductase component: benC (PSTAA_1697).
- (1R,6S)-1,6-Dihydroxycyclohexa-2,4-diene-1-carboxylate => Catechol. (1R,6S)-1,6-Dihydroxycyclohexa-2,4-diene-1-carboxylate + NAD+ <=> Catechol + NADH + CO2 + H+ (R00813, EC 1.3.1.25). Catalysed by dihydroxycyclohexadiene carboxylate dehydrogenase: benD (PSTAA_1698).
- Benzoate => (1R,6S)-1,6-Dihydroxycyclohexa-2,4-diene-1-carboxylate. Benzoate + NADPH + H+ + Oxygen <=> (1R,6S)-1,6-Dihydroxycyclohexa-2,4-diene-1-carboxylate + NADP+ (R05622, EC 1.14.12.10). Catalysed by benzoate/toluate 1,2-dioxygenase subunit alpha: benA; benzoate/toluate 1,2-dioxygenase subunit beta: benB; benzoate/toluate 1,2-dioxygenase reductase component: benC.

[Modules complete in this genome]
- Benzoate degradation, benzoate => catechol / methylbenzoate => methylcatechol (M00551)
- Catechol ortho-cleavage, catechol => 3-oxoadipate (M00568)
